One subsystem of blankName (bioengtaltech/eciYali5-GEM), a genome-scale metabolic model of Yarrowia lipolytica CLIB122: 22 reactions and 10 genes.

- 1-pyrroline-5-carboxylate [mitochondrion] + 2 H2O [mitochondrion] + NAD [mitochondrion] + 0.87649 prot_Q6CF74 [cytoplasm] => H+_p+1 [mitochondrion] + L-glutamate [mitochondrion] + NADH [mitochondrion]. 1-pyrroline-5-carboxylate dehydrogenase, encoded by YALI0B09647g.
- L-glutamate [mitochondrion] + oxaloacetate [mitochondrion] + 0.0197297 prot_Q6CFZ7 [cytoplasm] => 2-oxoglutarate [mitochondrion] + L-aspartate [mitochondrion]. aspartate transaminase (reversible), encoded by YALI0B02178g.
- 2-oxoglutarate [mitochondrion] + L-aspartate [mitochondrion] + 0.0249413 prot_Q6CFZ7 [cytoplasm] => L-glutamate [mitochondrion] + oxaloacetate [mitochondrion]. aspartate transaminase, encoded by YALI0B02178g.
- L-glutamate [mitochondrion] + oxaloacetate [mitochondrion] + 0.0195763 prot_Q6BZZ9 [cytoplasm] => 2-oxoglutarate [mitochondrion] + L-aspartate [mitochondrion]. aspartate transaminase (reversible), encoded by YALI0F29337g.
- 2-oxoglutarate [mitochondrion] + L-aspartate [mitochondrion] + 0.0247474 prot_Q6BZZ9 [cytoplasm] => L-glutamate [mitochondrion] + oxaloacetate [mitochondrion]. aspartate transaminase, encoded by YALI0F29337g.
- pyruvate [mitochondrion] + L-glutamate [mitochondrion] + 0.0928122 prot_Q6CA32 [cytoplasm] => 2-oxoglutarate [mitochondrion] + L-alanine [mitochondrion]. L-alanine transaminase (reversible), encoded by YALI0D06325g.
- 2-oxoglutarate [mitochondrion] + L-alanine [mitochondrion] + 0.103786 prot_Q6CA32 [cytoplasm] => pyruvate [mitochondrion] + L-glutamate [mitochondrion]. L-alanine transaminase, encoded by YALI0D06325g.
- L-alanine + glyoxylate + 0.0866942 prot_Q6C5N1 => pyruvate + L-glycine in the cytoplasm. alanine glyoxylate aminotransferase, encoded by YALI0E16643g.
- L-glutamine + ATP + L-aspartate + H2O + 1.63042 prot_Q6CH25 => H+_p+1 + diphosphate + L-asparagine + L-glutamate + AMP in the cytoplasm. asparagine synthase (glutamine-hydrolysing), encoded by YALI0A13387g.
- H+_p+1 + ammonium + NADPH + 2-oxoglutarate + 0.000483867 prot_Q6C1A9 => H2O + NADP(+) + L-glutamate in the cytoplasm. glutamate dehydrogenase (NADP), encoded by YALI0F17820g.
- oxaloacetate + L-glutamate + 0.0197297 prot_Q6CFZ7 => L-aspartate + 2-oxoglutarate in the cytoplasm. aspartate transaminase (reversible), encoded by YALI0B02178g.
- L-aspartate + 2-oxoglutarate + 0.0249413 prot_Q6CFZ7 => oxaloacetate + L-glutamate in the cytoplasm. aspartate transaminase, encoded by YALI0B02178g.
- oxaloacetate + L-glutamate + 0.0195763 prot_Q6BZZ9 => L-aspartate + 2-oxoglutarate in the cytoplasm. aspartate transaminase (reversible), encoded by YALI0F29337g.
- L-aspartate + 2-oxoglutarate + 0.0247474 prot_Q6BZZ9 => oxaloacetate + L-glutamate in the cytoplasm. aspartate transaminase, encoded by YALI0F29337g.
- NAD + H2O + L-glutamate + 1.29872 prot_Q6C6H1 => H+_p+1 + NADH + ammonium + 2-oxoglutarate in the cytoplasm. glutamate dehydrogenase (NAD), encoded by YALI0E09603g.
- H+_p+1 + NADH + L-glutamine + 2-oxoglutarate + 0.929873 prot_Q6CDZ4 => NAD + 2 L-glutamate in the cytoplasm. glutamate synthase (NADH2), encoded by YALI0B19998g.
- ATP + ammonium + L-glutamate + 0.214606 prot_Q6C3E0 => H+_p+1 + L-glutamine + ADP + phosphate in the cytoplasm. glutamine synthetase, encoded by YALI0F00506g.
- L-glutamine + H2O + 0.780944 prot_standard => ammonium + L-glutamate in the cytoplasm. glutaminase, no gene assigned.
- 2-oxoglutarate [peroxisome] + L-aspartate [peroxisome] + 0.0249413 prot_Q6CFZ7 [cytoplasm] => L-glutamate [peroxisome] + oxaloacetate [peroxisome]. aspartate transaminase, encoded by YALI0B02178g.
- L-glutamate [peroxisome] + oxaloacetate [peroxisome] + 0.0197297 prot_Q6CFZ7 [cytoplasm] => 2-oxoglutarate [peroxisome] + L-aspartate [peroxisome]. aspartate transaminase (reversible), encoded by YALI0B02178g.
- 2-oxoglutarate [peroxisome] + L-aspartate [peroxisome] + 0.0247474 prot_Q6BZZ9 [cytoplasm] => L-glutamate [peroxisome] + oxaloacetate [peroxisome]. aspartate transaminase, encoded by YALI0F29337g.
- L-glutamate [peroxisome] + oxaloacetate [peroxisome] + 0.0195763 prot_Q6BZZ9 [cytoplasm] => 2-oxoglutarate [peroxisome] + L-aspartate [peroxisome]. aspartate transaminase (reversible), encoded by YALI0F29337g.

Subsystem: Alanine, aspartate and glutamate metabolism